Oxidative Phosphorylation in Pseudomonas putida KT2440
Subsystem of modelManoli (SBGlab/Plastic_degradation_FLYCOP_II), a genome-scale metabolic model of Pseudomonas putida KT2440. It holds 19 reactions and 67 genes.
The model file names no subsystems; reactions are grouped by the subsystem or pathway that their identifiers have in BiGG, VMH, KEGG or MetaCyc, so a group may be only a fragment of its pathway.

1. ATP synthase four protons for one ATP periplasm, EC 3.6.3.14
   ADP [cytosol] + Phosphate [cytosol] + 4 H [periplasm] <-> ATP [cytosol] + H2O [cytosol] + 3 H [cytosol]
   Genes: PP_5417 and PP_5418 and PP_5419 and PP_5412 and PP_5413 and PP_5414 and PP_5415 and PP_5416 and PP_5420

2. cytochrome oxidase bd ubiquinol 8 2 protons periplasm
   2 H [cytosol] + 0.5 O2 [cytosol] + Ubiquinol_8 [cytosol] -> H2O [cytosol] + 2 H [periplasm] + Ubiquinone_8 [cytosol]
   Genes: PP_4650 and PP_4651

3. cytochrome oxidase bo3 ubiquinol 8 4 protons periplasm
   4 H [cytosol] + 0.5 O2 [cytosol] + Ubiquinol_8 [cytosol] -> H2O [cytosol] + 4 H [periplasm] + Ubiquinone_8 [cytosol]
   Genes: PP_0812 and PP_0813 and PP_0814 and PP_0815

4. glycerol 3 phosphate dehydrogenase ubiquinone 8
   Glycerol 3 phosphate + Ubiquinone_8 -> Ubiquinol_8 + Dihydroxyacetone_phosphate  (cytosol)
   Genes: PP_1073

5. Glucose dehydrogenase ubiquinone 8 as acceptor periplasm
   H2O [periplasm] + Ubiquinone_8 [cytosol] + D_Glucose [periplasm] -> H [periplasm] + Ubiquinol_8 [cytosol] + D_Gluconate [periplasm]
   Genes: PP_1444

6. D lactate dehydrogenase
   Ubiquinone_8 + D_Lactate -> Pyruvate + Ubiquinol_8  (cytosol)
   Genes: PP_4737

7. L Lactate dehydrogenase ubiquinone, EC 1.1.2.3
   Ubiquinone_8 + L_Lactate -> Pyruvate + Ubiquinol_8  (cytosol)
   Genes: PP_4736

8. NADH dehydrogenase ubiquinone 8 3 protons periplasm, EC 1.6.5.3
   4 H [cytosol] + Nicotinamide adenine dinucleotide reduced [cytosol] + Ubiquinone_8 [cytosol] -> 3 H [periplasm] + Nicotinamide adenine dinucleotide [cytosol] + Ubiquinol_8 [cytosol]
   Genes: PP_4119 and PP_4120 and PP_4121 and PP_4122 and PP_4123 and PP_4124 and PP_4125 and PP_4126 and PP_4127 and PP_4128 and PP_4129 and PP_4130 and PP_4131

9. NADH dehydrogenase ubiquinone 8
   H + Nicotinamide adenine dinucleotide reduced + Ubiquinone_8 -> Nicotinamide adenine dinucleotide + Ubiquinol_8  (cytosol)
   Genes: PP_0626 or PP_3720

10. NADPH Quinone Reductase Ubiquinone 8
   H + Nicotinamide adenine dinucleotide phosphate reduced + Ubiquinone_8 -> Nicotinamide adenine dinucleotide phosphate + Ubiquinol_8  (cytosol)
   Genes: PP_3606 or PP_0072 or PP_3720

11. NAD transhydrogenase, EC 1.6.1.1, 1.6.1.2, 1.6.1.3
   Nicotinamide adenine dinucleotide phosphate reduced + Nicotinamide adenine dinucleotide -> Nicotinamide adenine dinucleotide phosphate + Nicotinamide adenine dinucleotide reduced  (cytosol)
   Genes: (PP_0155 and PP_0156) or PP_2151

12. nitrite Reductase NADH, EC 1.7.1.15, 1.7.1.4
   5 H + 3 Nicotinamide adenine dinucleotide reduced + Nitrite -> 2 H2O + Ammonium + 3 Nicotinamide adenine dinucleotide  (cytosol)
   Genes: PP_1705 and PP_1706

13. succinate dehyrdogenase
   Flavin adenine dinucleotide reduced + Ubiquinone_8 <-> Flavin adenine dinucleotide oxidized + Ubiquinol_8  (cytosol)
   Genes: PP_4201 and PP_4202 and PP_4203

14. succinate dehydrogenase irreversible
   Succinate + Ubiquinone_8 -> Fumarate + Ubiquinol_8  (cytosol)
   Genes: PP_4190 and PP_4191 and PP_4192 and PP_4193

15. NAD P transhydrogenase periplasm, EC 1.6.1.1
   Nicotinamide adenine dinucleotide phosphate [cytosol] + 2 H [periplasm] + Nicotinamide adenine dinucleotide reduced [cytosol] -> 2 H [cytosol] + Nicotinamide adenine dinucleotide phosphate reduced [cytosol] + Nicotinamide adenine dinucleotide [cytosol]
   Genes: PP_0155 and PP_0156

16. thioredoxin reductase NADPH, EC 1.6.4.5, 1.8.1.9
   H + Nicotinamide adenine dinucleotide phosphate reduced + Oxidized_thioredoxin -> Nicotinamide adenine dinucleotide phosphate + Reduced_thioredoxin  (cytosol)
   Genes: (PP_5215 and PP_0786 and PP_0786) or PP_0510 or (PP_0786 and PP_5069)

17. ubiquinol cytochrome c reductase
   2 H [cytosol] + 2 Ferricytochrome_c [cytosol] + Ubiquinol_8 [cytosol] -> 2 H [periplasm] + 2 Ferrocytochrome_c [cytosol] + Ubiquinone_8 [cytosol]
   Genes: PP_1317 and PP_1318 and PP_1319

18. cytochrome c oxidase aa3 2 protons1 electron periplasm
   2 H [cytosol] + 0.5 O2 [cytosol] + 2 Ferrocytochrome_c [cytosol] -> H2O [cytosol] + 2 H [periplasm] + 2 Ferricytochrome_c [cytosol]
   Genes: PP_0103 and PP_0104 and PP_0105 and PP_0106

19. cytochrome c oxidase bb3 05 protons1 electron periplasm
   H [cytosol] + 0.5 O2 [cytosol] + 2 Ferrocytochrome_c [cytosol] -> H2O [cytosol] + H [periplasm] + 2 Ferricytochrome_c [cytosol]
   Genes: (PP_4250 and PP_4251 and PP_4252 and PP_4253) or (PP_4255 and PP_4256 and PP_4257 and PP_4258)

Genes: PP_5417, PP_5418, PP_5419, PP_5412, PP_5413, PP_5414, PP_5415, PP_5416, PP_5420, PP_1317, PP_1318, PP_1319, PP_4650, PP_4651, PP_0812, PP_0813, PP_0814, PP_0815, PP_0103, PP_0104, PP_0105, PP_0106, PP_4250, PP_4251, PP_4252, PP_4253, PP_4255, PP_4256, PP_4257, PP_4258, PP_1073, PP_1444, PP_4737, PP_4736, PP_4119, PP_4120, PP_4121, PP_4122, PP_4123, PP_4124, PP_4125, PP_4126, PP_4127, PP_4128, PP_4129, PP_4130, PP_4131, PP_0626, PP_3720, PP_3606, PP_0072, PP_0155, PP_0156, PP_2151, PP_1705, PP_1706, PP_4201, PP_4202, PP_4203, PP_4190, PP_4191, PP_4192, PP_4193, PP_5215, PP_0786, PP_0510, PP_5069